Lactobacillus acidophilus La-14 (Tjmoutinho/Lactobacillus): Histidine metabolism
Organism: Lactobacillus acidophilus
7 reactions and 8 genes.
The model file names no subsystems; reactions are grouped by the subsystem or pathway that their identifiers have in BiGG, VMH, KEGG or MetaCyc, so a group may be only a fragment of its pathway.

reaction | equation | compartment | EC | gene rule | PMID
beta-Alanyl-N(pai)-methyl-L-histidine hydrolase | H2O + Anserine <-> beta-Alanine + 1-Methylhistidine | cytosol | 3.4.13.20, 3.4.13.5 | 1314884_._3_._peg_._416 | -
4-imidazolone-5-propanoate amidohydrolase | H2O + H+ + 4-Imidazolone-5-propanoate -> N-Formimino-L-glutamate | cytosol | 3.5.2.7 | 1314884_._3_._peg_._1507 or 1314884_._3_._peg_._981 | -
5-Formiminotetrahydrofolate:L-glutamate N-formiminotransferase | L-Glutamate + 5-Formiminotetrahydrofolate <-> Tetrahydrofolate + N-Formimino-L-glutamate | cytosol | 2.1.2.5 | 1314884_._3_._peg_._1265 | -
N-Formyl-L-aspartate amidohydrolase | H2O + N-Formyl-L-aspartate <-> L-Aspartate + Formate | cytosol | 3.5.1.15, 3.5.1.8 | 1314884_._3_._peg_._1363 | -
N-Formimino-L-glutamate formiminohydrolase | L-Glutamate + Formamide -> H2O + N-Formimino-L-glutamate | cytosol | 3.5.3.8 | 1314884_._3_._peg_._1487 | -
L-histidine carboxy-lyase (histamine-forming) | H+ + L-Histidine <-> CO2 + Histamine | cytosol | 4.1.1.22, 4.1.1.28 | 1314884_._3_._peg_._1048 | -
D-erythro-1-(Imidazol-4-yl)glycerol 3-phosphate hydro-lyase | D-erythro-imidazol-glycerol-phosphate -> H2O + imidazole acetol-phosphate | cytosol | 4.2.1.19 | 1314884_._3_._peg_._1044 | -